One subsystem of Path2Models BMID000000140604, a genome-scale metabolic model of Leptospirillum ferrooxidans (strain C2-3): 7 reactions and 11 genes.
The model assigns no subsystems; reactions are grouped by the KEGG pathway of their KEGG reaction, so a group may be only a fragment of its pathway. Arrows are two-way because the pipeline did not curate directions.

reaction | equation | compartment | EC | gene rule | PMID
ATP:D-glucose 6-phosphotransferase | H(+) + beta-D-glucose 6-phosphate(2-) + ADP ⇌ ATP + D-glucopyranose | intracellular | 2.7.1.1, 2.7.1.2 | LFE_0834 | -
1D-myo-Inositol 3-phosphate phosphohydrolase | H2O + 1D-myo-inositol 3-phosphate(2-) ⇌ myo-inositol + phosphate | intracellular | 3.1.3.25 | LFE_2371 | -
dTDP-6-deoxy-L-talose:NADP+ 4-oxidoreductase | H(+) + dTDP-4-dehydro-6-deoxy-L-mannose(2-) + NADPH ⇌ NADP(+) + dTDP-6-deoxy-beta-L-mannose | intracellular | 1.1.1.133, 1.1.1.134 | LFE_0913 or LFE_1342 | -
dTDP-4-dehydro-6-deoxy-D-glucose 3,5-epimerase | dTDP-4-dehydro-6-deoxy-L-mannose(2-) ⇌ dTDP-4-dehydro-6-deoxy-alpha-D-glucose | intracellular | 5.1.3.13 | LFE_0804 or LFE_1345 | -
dTDPglucose 4,6-hydro-lyase | H2O + dTDP-4-dehydro-6-deoxy-alpha-D-glucose ⇌ dTDP-alpha-D-glucose | intracellular | 4.2.1.46 | LFE_0802 or LFE_1043 | -
dTTP:alpha-D-glucose-1-phosphate thymidylyltransferase | H(+) + diphosphate(3-) + dTDP-alpha-D-glucose ⇌ H(+) + dTTP(3-) + alpha-D-glucose 1-phosphate(2-) | intracellular | 2.7.7.24, 2.7.7.33 | LFE_0803 | -
alpha-D-Glucose 1-phosphate 1,6-phosphomutase | beta-D-glucose 6-phosphate(2-) ⇌ alpha-D-glucose 1-phosphate(2-) | intracellular | 5.4.2.2, 5.4.2.5 | LFE_1649 or LFE_1817 | -

Subsystem: Streptomycin biosynthesis